One subsystem of The Consensus Genome-Scale Metabolic Model of Yeast (ankueken/concordant_complexes), a genome-scale metabolic model of Saccharomyces cerevisiae S288C: 15 reactions and 82 genes.

1. ATP synthase
   ADP [mitochondrion] + 3 H+ [cytoplasm] + phosphate [mitochondrion] → ATP [mitochondrion] + 2 H+ [mitochondrion] + H2O [mitochondrion]
   Genes: (ATP8 [Q0080] and ATP6 [Q0085] and OLI1 [Q0130] and ATP1 [YBL099W] and ATP3 [YBR039W] and ATP16 [YDL004W] and ATP5 [YDR298C] and TIM11 [YDR322C-A] and ATP17 [YDR377W] and ATP2 [YJR121W] and ATP7 [YKL016C] and ATP14 [YLR295C] and ATP18 [YML081C-A] and ATP4 [YPL078C] and ATP15 [YPL271W]) or (ATP8 [Q0080] and ATP6 [Q0085] and OLI1 [Q0130] and ATP1 [YBL099W] and ATP3 [YBR039W] and ATP16 [YDL004W] and ATP5 [YDR298C] and ATP17 [YDR377W] and ATP2 [YJR121W] and ATP7 [YKL016C] and ATP14 [YLR295C] and ATP18 [YML081C-A] and ATP4 [YPL078C] and ATP15 [YPL271W] and ATP20 [YPR020W]) or (ATP8 [Q0080] and ATP6 [Q0085] and OLI1 [Q0130] and ATP1 [YBL099W] and ATP3 [YBR039W] and ATP16 [YDL004W] and ATP5 [YDR298C] and TIM11 [YDR322C-A] and ATP17 [YDR377W] and ATP2 [YJR121W] and ATP7 [YKL016C] and ATP14 [YLR295C] and ATP18 [YML081C-A] and ATP4 [YPL078C] and ATP15 [YPL271W] and ATP12 [YJL180C] and ATP10 [YLR393W] and ATP11 [YNL315C] and ATP19 [YOL077W-A] and VMA9 [YCL005W-A])

2. ATPase, cytosolic
   ATP [cytoplasm] + H2O [cytoplasm] → ADP [cytoplasm] + H+ [extracellular] + phosphate [cytoplasm]
   Genes: (PMP1 [YCR024C-A] and PMP2 [YEL017C-A] and PMA1 [YGL008C]) or (PMP1 [YCR024C-A] and PMP2 [YEL017C-A] and PMA2 [YPL036W]) or YND1 [YER005W]

3. Heme O synthase
   farnesyl diphosphate + ferroheme b + H2O → diphosphate + heme o  (mitochondrion)
   Genes: COX10 [YPL172C]

4. inorganic diphosphatase
   diphosphate + H2O → H+ + 2 phosphate  (cytoplasm)
   Genes: IPP1 [YBR011C]

5. inorganic diphosphatase
   diphosphate + H2O → H+ + 2 phosphate  (mitochondrion)
   Genes: PPA2 [YMR267W]

6. succinate dehydrogenase (ubiquinone-6)
   succinate + ubiquinone-6 ⇌ fumarate + ubiquinol-6  (mitochondrion)
   Genes: (SDH4 [YDR178W] and SDH9 [YJL045W] and SDH3 [YKL141W] and SDH2 [YLL041C]) or (SDH4 [YDR178W] and SDH3 [YKL141W] and SDH1 [YKL148C] and SDH2 [YLL041C]) or (SHH4 [YLR164W] and SDH9 [YJL045W] and SDH3 [YKL141W] and SDH2 [YLL041C])

7. V-ATPase, Golgi
   ATP [cytoplasm] + H+ [cytoplasm] + H2O [cytoplasm] → ADP [cytoplasm] + 2 H+ [Golgi] + phosphate [cytoplasm]
   Genes: VMA2 [YBR127C] and VMA1 [YDL185W] and VMA3 [YEL027W] and VMA8 [YEL051W] and VMA7 [YGR020C] and VMA16 [YHR026W] and VMA10 [YHR039C-A] and VMA5 [YKL080W] and VMA6 [YLR447C] and STV1 [YMR054W] and VMA4 [YOR332W] and VMA11 [YPL234C] and VMA13 [YPR036W]

8. V-ATPase, vacuole
   ATP [cytoplasm] + H+ [cytoplasm] + H2O [cytoplasm] → ADP [cytoplasm] + 2 H+ [vacuole] + phosphate [cytoplasm]
   Genes: VMA2 [YBR127C] and VMA1 [YDL185W] and VMA3 [YEL027W] and VMA8 [YEL051W] and VMA7 [YGR020C] and VMA16 [YHR026W] and VMA10 [YHR039C-A] and VMA5 [YKL080W] and VMA6 [YLR447C] and VPH1 [YOR270C] and VMA4 [YOR332W] and VMA11 [YPL234C] and VMA13 [YPR036W]

9. acetyl-CoA ACP transacylase
   acetyl-CoA + ACP1 ⇌ acetyl-ACP + CoA  (mitochondrion)
   Genes: ACP1 [YKL192C]

10. B-ketoacyl-ACP synthase (acetoacetyl-ACP)
   acetyl-ACP + carboxyacetyl-ACP + H+ → CO2 + ACP1 + acetoacetyl-ACP  (mitochondrion)
   Genes: CEM1 [YER061C] and ACP1 [YKL192C]

11. malonyl-CoA-ACP transacylase
   malonyl-CoA + ACP1 ⇌ carboxyacetyl-ACP + CoA  (mitochondrion)
   Genes: ACP1 [YKL192C] and MCT1 [YOR221C]

12. B-ketoacyl-ACP synthase (3-oxo-hexanoyl-ACP)
   carboxyacetyl-ACP + H+ + butanoyl-ACP → CO2 + ACP1 + 3-oxo-hexanoyl-ACP  (mitochondrion)
   Genes: CEM1 [YER061C] and ACP1 [YKL192C]

13. B-ketoacyl-ACP synthase (3-oxo-octanoyl-ACP)
   carboxyacetyl-ACP + H+ + hexanoyl-ACP → CO2 + ACP1 + 3-oxo-octanoyl-ACP  (mitochondrion)
   Genes: CEM1 [YER061C] and ACP1 [YKL192C]

14. ferrocytochrome-c:oxygen oxidoreductase
   ferrocytochrome c [mitochondrion] + 1.266 H+ [mitochondrion] + 0.25 oxygen [mitochondrion] → ferricytochrome c [mitochondrion] + 0.633 H+ [cytoplasm] + 0.5 H2O [mitochondrion]
   Genes: (COX1 [Q0045] and COX2 [Q0250] and COX3 [Q0275] and COX9 [YDL067C] and CYC7 [YEL039C] and COX4 [YGL187C] and COX13 [YGL191W] and COX6 [YHR051W] and COX5B [YIL111W] and COX12 [YLR038C] and COX8 [YLR395C] and COX7 [YMR256C]) or (COX1 [Q0045] and COX2 [Q0250] and COX3 [Q0275] and COX9 [YDL067C] and CYC7 [YEL039C] and COX4 [YGL187C] and COX13 [YGL191W] and COX6 [YHR051W] and COX12 [YLR038C] and COX8 [YLR395C] and COX7 [YMR256C] and COX5A [YNL052W]) or (COX1 [Q0045] and COX2 [Q0250] and COX3 [Q0275] and COX9 [YDL067C] and COX4 [YGL187C] and COX13 [YGL191W] and COX6 [YHR051W] and COX5B [YIL111W] and CYC1 [YJR048W] and COX12 [YLR038C] and COX8 [YLR395C] and COX7 [YMR256C]) or (COX1 [Q0045] and COX2 [Q0250] and COX3 [Q0275] and COX9 [YDL067C] and COX4 [YGL187C] and COX13 [YGL191W] and COX6 [YHR051W] and CYC1 [YJR048W] and COX12 [YLR038C] and COX8 [YLR395C] and COX7 [YMR256C] and COX5A [YNL052W]) or (COX1 [Q0045] and COX2 [Q0250] and COX3 [Q0275] and COX9 [YDL067C] and COX23 [YHR116W] and COX20 [YDR231C] and COX18 [YGR062C] and COX16 [YJL003W] and COX11 [YPL132W] and COX19 [YLL018C-A])
   Note: NOTES: MetaNetX ID curated (PR #220)

15. ubiquinol:ferricytochrome c reductase
   2 ferricytochrome c [mitochondrion] + 1.266 H+ [mitochondrion] + ubiquinol-6 [mitochondrion] → 2 ferrocytochrome c [mitochondrion] + 2.532 H+ [cytoplasm] + ubiquinone-6 [mitochondrion]
   Genes: (COB [Q0105] and COR1 [YBL045C] and QCR7 [YDR529C] and RIP1 [YEL024W] and CYC7 [YEL039C] and QCR6 [YFR033C] and QCR9 [YGR183C] and QCR10 [YHR001W-A] and QCR8 [YJL166W] and CYT1 [YOR065W] and QCR2 [YPR191W]) or (COB [Q0105] and COR1 [YBL045C] and QCR7 [YDR529C] and RIP1 [YEL024W] and QCR6 [YFR033C] and QCR9 [YGR183C] and QCR10 [YHR001W-A] and QCR8 [YJL166W] and CYC1 [YJR048W] and CYT1 [YOR065W] and QCR2 [YPR191W])

Genes: ACP1, ATP8, ATP6, OLI1, ATP1, ATP3, ATP16, ATP5, TIM11, ATP17, ATP2, ATP7, ATP14, ATP18, ATP4, ATP15, ATP20, ATP12, ATP10, ATP11, ATP19, VMA9, PMP1, PMP2, PMA1, PMA2, YND1, COX1, COX2, COX3, COX9, CYC7, COX4, COX13, COX6, COX5B, COX12, COX8, COX7, COX5A, CYC1, COX23, COX20, COX18, COX16, COX11, COX19, COB, COR1, QCR7, RIP1, QCR6, QCR9, QCR10, QCR8, CYT1, QCR2, COX10, IPP1, PPA2, MCT1, SDH4, SDH9, SDH3, SDH2, SDH1, SHH4, CEM1, VMA2, VMA1, VMA3, VMA8, VMA7, VMA16, VMA10, VMA5, VMA6, STV1, VMA4, VMA11, VMA13, VPH1

Subsystem: Oxidative phosphorylation